Pathway: Fluorobenzoate degradation - Burkholderia mallei BMQ
KEGG pathway bmaq00364
Organism: Burkholderia mallei BMQ (Prokaryotes > Bacteria > Betaproteobacteria > Burkholderia)
Genes are placed on KEGG's reference pathway by orthology. The organism may not use every step.
Class: Metabolism > Xenobiotics biodegradation and metabolism

## Reactions
2-Fluorobenzoate => 2-Fluorocyclohexadiene-cis,cis-1,2-diol-1-carboxylate. 2-Fluorobenzoate + NADH + H+ + Oxygen <=> 2-Fluorocyclohexadiene-cis,cis-1,2-diol-1-carboxylate + NAD+ (R08100, EC 1.14.12.10). Catalysed by benzoate/toluate 1,2-dioxygenase subunit alpha: benA (DM76_4228); benzoate/toluate 1,2-dioxygenase subunit beta: benB (DM76_4229); benzoate/toluate 1,2-dioxygenase reductase component: benC (DM76_4230).
2-Fluorobenzoate => 6-Fluorocyclohexadiene-cis,cis-1,2-diol-1-carboxylate. 2-Fluorobenzoate + NADH + H+ + Oxygen <=> 6-Fluorocyclohexadiene-cis,cis-1,2-diol-1-carboxylate + NAD+ (R08101, EC 1.14.12.10). Catalysed by benzoate/toluate 1,2-dioxygenase subunit alpha: benA; benzoate/toluate 1,2-dioxygenase subunit beta: benB; benzoate/toluate 1,2-dioxygenase reductase component: benC.
3-Fluorocatechol => 2-Fluoro-cis,cis-muconate. 3-Fluorocatechol + Oxygen <=> 2-Fluoro-cis,cis-muconate (R08114, EC 1.13.11.1). Catalysed by catechol 1,2-dioxygenase: catA (DM76_4215).
5-Fluoromuconolactone => 2-Maleylacetate. 5-Fluoromuconolactone + H2O <=> 2-Maleylacetate + Hydrofluoric acid (R08120, EC 3.1.1.45). Catalysed by carboxymethylenebutenolidase: DM76_855, DM76_4111.
4-Fluorocatechol => 3-Fluoro-cis,cis-muconate. 4-Fluorocatechol + Oxygen <=> 3-Fluoro-cis,cis-muconate (R08115, EC 1.13.11.1). Catalysed by catechol 1,2-dioxygenase: catA.
3-Fluoro-cis,cis-muconate <=> 4-Fluoromuconolactone (R08116, EC 5.5.1.1). Catalysed by muconate cycloisomerase: DM76_4214.
4-Fluoromuconolactone => 2-Maleylacetate. 4-Fluoromuconolactone + H2O <=> 2-Maleylacetate + Hydrofluoric acid (R08121, EC 3.1.1.45). Catalysed by carboxymethylenebutenolidase: DM76_855, DM76_4111.
3-Fluorobenzoate => 3-Fluorocyclohexadiene-cis,cis-1,2-diol-1-carboxylate. 3-Fluorobenzoate + NADH + Oxygen + H+ <=> 3-Fluorocyclohexadiene-cis,cis-1,2-diol-1-carboxylate + NAD+ (R08108, EC 1.14.12.10). Catalysed by benzoate/toluate 1,2-dioxygenase subunit alpha: benA; benzoate/toluate 1,2-dioxygenase subunit beta: benB; benzoate/toluate 1,2-dioxygenase reductase component: benC.
3-Fluorocyclohexadiene-cis,cis-1,2-diol-1-carboxylate => 3-Fluorocatechol. 3-Fluorocyclohexadiene-cis,cis-1,2-diol-1-carboxylate + NAD+ <=> 3-Fluorocatechol + NADH + CO2 + H+ (R08111, EC 1.3.1.25). Catalysed by dihydroxycyclohexadiene carboxylate dehydrogenase: DM76_4231.
3-Fluorobenzoate => 5-Fluorocyclohexadiene-cis,cis-1,2-diol-1-carboxylate. 3-Fluorobenzoate + NADH + H+ + Oxygen <=> 5-Fluorocyclohexadiene-cis,cis-1,2-diol-1-carboxylate + NAD+ (R08109, EC 1.14.12.10). Catalysed by benzoate/toluate 1,2-dioxygenase subunit alpha: benA; benzoate/toluate 1,2-dioxygenase subunit beta: benB; benzoate/toluate 1,2-dioxygenase reductase component: benC.
5-Fluorocyclohexadiene-cis,cis-1,2-diol-1-carboxylate => 4-Fluorocatechol. 5-Fluorocyclohexadiene-cis,cis-1,2-diol-1-carboxylate + NAD+ <=> 4-Fluorocatechol + NADH + CO2 + H+ (R08112, EC 1.3.1.25). Catalysed by dihydroxycyclohexadiene carboxylate dehydrogenase: DM76_4231.
4-Fluorobenzoate => 4-Fluorocyclohexadiene-cis,cis-1,2-diol-1-carboxylate. 4-Fluorobenzoate + NADH + H+ + Oxygen <=> 4-Fluorocyclohexadiene-cis,cis-1,2-diol-1-carboxylate + NAD+ (R08110, EC 1.14.12.10). Catalysed by benzoate/toluate 1,2-dioxygenase subunit alpha: benA; benzoate/toluate 1,2-dioxygenase subunit beta: benB; benzoate/toluate 1,2-dioxygenase reductase component: benC.
4-Fluorocyclohexadiene-cis,cis-1,2-diol-1-carboxylate => 4-Fluorocatechol. 4-Fluorocyclohexadiene-cis,cis-1,2-diol-1-carboxylate + NAD+ <=> 4-Fluorocatechol + NADH + CO2 + H+ (R08113, EC 1.3.1.25). Catalysed by dihydroxycyclohexadiene carboxylate dehydrogenase: DM76_4231.
